SRR9275132.asm1 (Gibbons-Lab/2021_microbiome_course_data): Carbohydrates and related molecules
Organism: an organism or community that the file does not name
12 reactions and 9 genes.
The model file names no subsystems; reactions are grouped by the subsystem or pathway that their identifiers have in BiGG, VMH, KEGG or MetaCyc, so a group may be only a fragment of its pathway.

1. Aldehyde dehydrogenase  propanal  NAD (ALDD3)
   H2O + Nicotinamide adenine dinucleotide + Propanal -> 2 H+ + Nicotinamide adenine dinucleotide - reduced + Propionate (n-C3:0)  (cytosol)
   Genes: k141_847_121

2. Aldehyde dehydrogenase  aminoacetaldehyde  NAD (ALDD31_1)
   Aminoacetaldehyde C2H5NO + H2O + Nicotinamide adenine dinucleotide -> Glycine + 2 H+ + Nicotinamide adenine dinucleotide - reduced  (cytosol)
   Genes: k141_847_121

3. Aldehyde dehydrogenase  hexanal  NAD (ALDD6), EC 1.2.1.3, 1.2.1.36, 1.2.1.48, 1.2.1.5
   H2O + Hexanal + Nicotinamide adenine dinucleotide -> 2 H+ + Hexanoate (n-C6:0) + Nicotinamide adenine dinucleotide - reduced  (cytosol)
   Genes: k141_847_121

4. Arabinose reductase (ARABRr), EC 1.1.1.2, 1.1.1.21
   L-Arabinose + H+ + Nicotinamide adenine dinucleotide phosphate - reduced <-> L Arabinitol + Nicotinamide adenine dinucleotide phosphate  (cytosol)
   Genes: k141_758_2

5. FORAMD, EC 3.5.1.49
   Formamide + H2O -> Formate + Ammonium  (cytosol)
   Genes: k141_253_2

6. Galactarate dehydratase (GALCTD_1), EC 4.2.1.42
   D Galactarate -> 5 Dehydro 4 deoxy D glucarate + H2O  (cytosol)
   Genes: k141_199_98

7. 5 dehydro 4 deoxyglucarate aldolase (GLCRAL_1), EC 4.1.2.20
   5 Dehydro 4 deoxy D glucarate -> 2 Hydroxy 3 oxopropanoate + Pyruvate  (cytosol)

8. 2 hydroxy 3 oxopropionate reductase  NAD (HOXPRx), EC 1.1.1.60
   (R)-Glycerate + Nicotinamide adenine dinucleotide <-> 2 Hydroxy 3 oxopropanoate + H+ + Nicotinamide adenine dinucleotide - reduced  (cytosol)

9. Inositol catabolic reactions  lumped (INSCR)
   2-Inosose + ATP -> ADP + Dihydroxyacetone phosphate + 2 H+ + Malonate semialdehyde  (cytosol)
   Genes: k141_543_56

10. Alpha N arabinofuranosidase (LAAF)
   Alpha L Arabinan + 3 H2O -> 3 L-Arabinose  (extracellular space)
   Genes: k141_47_68

11. B phosphoglucomutase (PGMT_B), EC 5.4.2.6
   Beta D glucose 6 phosphate <-> Beta D Glucose 1 phosphate  (cytosol)
   Genes: k141_47_12 or k141_882_3

12. Succinate dehydrogenase (SUCD5_BS)
   Flavin adenine dinucleotide reduced [cytosol] + 2 H+ [extracellular space] + Menaquinone 7 [cytosol] -> Flavin adenine dinucleotide oxidized [cytosol] + 2 H+ [cytosol] + Menaquinol 7 [cytosol]
   Genes: k141_238_60

Genes: k141_847_121, k141_758_2, k141_253_2, k141_199_98, k141_543_56, k141_47_68, k141_47_12, k141_882_3, k141_238_60